Path2Models BMID000000140229: Pentose and glucuronate interconversions
Organism: Corynebacterium diphtheriae (strain VA01)
4 reactions and 7 genes.
The model assigns no subsystems; reactions are grouped by the KEGG pathway of their KEGG reaction, so a group may be only a fragment of its pathway. Arrows are two-way because the pipeline did not curate directions.

reaction | equation | compartment | EC | gene rule | PMID
MNXR4653_i: D-Ribulose-5-phosphate 3-epimerase | D-xylulose 5-phosphate(2-) ⇌ D-ribulose 5-phosphate(2-) | intracellular | 5.1.3.1 | CDVA01_1189 or MetaCyc_GHYD_1224_MONOMER | -
MNXR35620_i: ATP:D-xylulose 5-phosphotransferase | H(+) + D-xylulose 5-phosphate(2-) + ADP ⇌ ATP + D-Xylulose | intracellular | 2.7.1.17 | CDVA01_1608 | -
MNXR37123_i: UTP:alpha-D-glucose-1-phosphate uridylyltransferase | H(+) + diphosphate(3-) + UDP-D-glucose(2-) ⇌ H(+) + UTP (3-) + alpha-D-glucose 1-phosphate(2-) | intracellular | 2.7.7.9 | CDVA01_0741 or MetaCyc_GHYD_764_MONOMER | -
MNXR24865_i: UDP-glucose:NAD+ 6-oxidoreductase | H2O + UDP-D-glucose(2-) + 2 NAD(+) ⇌ 3 H(+) + 2 NADH(2-) + UDP-alpha-D-glucuronate(3-) | intracellular | 1.1.1.22 | CDVA01_1960 or MetaCyc_GHYD_2019_MONOMER | -

Genes: CDVA01_1189, MetaCyc_GHYD_1224_MONOMER, CDVA01_1608, CDVA01_0741, MetaCyc_GHYD_764_MONOMER, CDVA01_1960, MetaCyc_GHYD_2019_MONOMER